A KEGG organism pathway
Organism: Haemophilus influenzae 86-028NP (nontypeable) (Prokaryotes > Bacteria > other Gammaproteobacteria > Haemophilus)
Derived from the reference map by orthology, which does not show that the pathway is active here.

[Reaction sequence 1 (genes listed for only part of it)]
(1) D-Glucose 1-phosphate => UDP-glucose. UTP + D-Glucose 1-phosphate <=> Diphosphate + UDP-glucose (R00289, EC 2.7.7.9). Catalysed by UTP--glucose-1-phosphate uridylyltransferase: galU (NTHI0976).
(2) UDP-glucose => Amylose. Reaction R00292. No gene is listed for this step.
(3) From the substrate of step 1: D-Glucose 1-phosphate => ADP-glucose. ATP + D-Glucose 1-phosphate <=> Diphosphate + ADP-glucose (R00948, EC 2.7.7.27). Catalysed by glucose-1-phosphate adenylyltransferase: glgC (NTHI1807).
(4) ADP-glucose => Amylose. ADP-glucose + Amylose <=> ADP + Amylose (R02421, EC 2.4.1.21). Catalysed by starch synthase: glgA (NTHI1806).
(5) Amylose <=> Starch (R02110, EC 2.4.1.18). Catalysed by 1,4-alpha-glucan branching enzyme: glgB (NTHI1809).

[Further reactions]
* Starch => D-Glucose 1-phosphate. Starch + Orthophosphate <=> Amylose + D-Glucose 1-phosphate (R02111, EC 2.4.1.1). Catalysed by glycogen phosphorylase: glgP (NTHI1803); 4-alpha-glucanotransferase: malQ (NTHI1810); glycogen debranching enzyme: glgX (NTHI1808).
* D-Glucose 6-phosphate <=> D-Fructose 6-phosphate (R00771, EC 5.3.1.9). Catalysed by glucose-6-phosphate isomerase: pgi (NTHI1475).
* alpha,alpha-Trehalose => alpha,alpha'-Trehalose 6-phosphate. alpha,alpha-Trehalose + Protein N(pi)-phospho-L-histidine <=> alpha,alpha'-Trehalose 6-phosphate + Protein histidine (R02780, EC 2.7.1.201). Catalysed by sugar PTS system EIIA component: crr (NTHI2020).
* Maltose => Maltose 6'-phosphate. Protein N(pi)-phospho-L-histidine + Maltose <=> Protein histidine + Maltose 6'-phosphate (R04111, EC 2.7.1.208). Catalysed by sugar PTS system EIIA component: crr.
* Maltose => D-Glucose + Amylose. Amylose + n D-Glucose <=> n Maltose (R05196, EC 2.4.1.25). Catalysed by 4-alpha-glucanotransferase: malQ.

Name of this pathway: Starch and sucrose metabolism - Haemophilus influenzae 86-028NP (nontypeable)
KEGG pathway hit00500
Class: Metabolism > Carbohydrate metabolism

[Modules complete in this genome]
* Glycogen biosynthesis, glucose-1P => glycogen/starch (M00854)
